One subsystem of AGORA2 Streptococcus pneumoniae 2081074, a genome-scale metabolic model of Streptococcus pneumoniae 2081074, version 2.01: 8 reactions and 11 genes.

1. anthranilate synthase, EC 4.1.3.27
   chorismate + L-glutamine => anthranilate + L-glutamate + H+ + Pyruvate  (cytosol)
   Genes: 914137.3.1961_2.peg or 914137.3.1962_1.peg
   MetaNetX MNXR32743

2. anthranilate phosphoribosyltransferase, EC 2.4.2.18
   anthranilate + 5-Phospho-alpha-D-ribose 1-diphosphate => Diphosphate + N-(5-Phospho-D-ribosyl)anthranilate  (cytosol)
   Genes: 914137.3.1960_5.peg
   MetaNetX MNXR68365

3. phosphoribosylanthranilate isomerase, EC 5.3.1.24
   N-(5-Phospho-D-ribosyl)anthranilate <=> 1-(2-Carboxyphenylamino)-1-deoxy-D-ribulose 5-phosphate  (cytosol)
   Genes: 914137.3.1958_6.peg
   MetaNetX MNXR4422

4. indole-3-glycerol-phosphate synthase, EC 4.1.1.48
   1-(2-Carboxyphenylamino)-1-deoxy-D-ribulose 5-phosphate + H+ => C-(3-Indolyl)-glycerol 3-phosphate + CO2 + H2O  (cytosol)
   Genes: 914137.3.1959_9.peg
   MetaNetX MNXR3091

5. tryptophan synthase (indoleglycerol phosphate), EC 4.2.1.20
   C-(3-Indolyl)-glycerol 3-phosphate + L-serine => Glyceraldehyde 3-phosphate + H2O + L-tryptophan  (cytosol)
   Genes: 914137.3.1956_10.peg or 914137.3.1957_11.peg
   MetaNetX MNXR7565

6. (1S,2R)-1-C-(indol-3-yl)glycerol 3-phosphate, EC 4.2.1.20
   C-(3-Indolyl)-glycerol 3-phosphate <=> Glyceraldehyde 3-phosphate + Indole  (cytosol)
   Genes: AMCSP09_RS12660 and AMCSP09_RS12655
   MetaNetX MNXR9546

7. tryptophan synthase (indole), EC 4.2.1.122, 4.2.1.20
   Indole + L-serine => H2O + L-tryptophan  (cytosol)
   Genes: AMCSP09_RS12655 and AMCSP09_RS12660

8. anthranilate synthase 2, EC 4.1.3.27
   chorismate + Ammonium => anthranilate + H2O + H+ + Pyruvate  (cytosol)
   Genes: AMCSP09_RS12685 and AMCSP09_RS12680
   MetaNetX MNXR81688

Genes: 914137.3.1960_5.peg, 914137.3.1961_2.peg, 914137.3.1962_1.peg, AMCSP09_RS12685, AMCSP09_RS12680, 914137.3.1959_9.peg, 914137.3.1958_6.peg, 914137.3.1956_10.peg, 914137.3.1957_11.peg, AMCSP09_RS12655, AMCSP09_RS12660

Subsystem: Tryptophan metabolism